One subsystem of Photobacterium_profundum_SS9_SEED_model (yw595/SEED), a genome-scale metabolic model of Photobacterium profundum SS9: 3 reactions and 3 genes.

1. L-Threonine acetaldehyde-lyase, EC 4.1.2.5
   L-Threonine ⇌ Glycine + Acetaldehyde  (cytosol)
   Genes: peg.853

2. Succinyl-CoA:glycine C-succinyl-transferase(decarboxylating), EC 2.3.1.37
   Acetyl-CoA + Glycine ⇌ CoA + L-2-Amino-acetoacetate  (cytosol)
   Genes: peg.3991

3. L-Threonine:NAD+ oxidoreductase, EC 1.1.1.103
   NAD + L-Threonine ⇌ NADH + H+ + L-2-Amino-acetoacetate  (cytosol)
   Genes: peg.3992

Genes: peg.853, peg.3991, peg.3992

Subsystem: Threonine degradation